pinoresinol degradation in an organism or community that the file does not name
Subsystem of GCA_000024945.1 (dienerlab/2026_strain_course), a genome-scale metabolic model of an organism or community that the file does not name. It holds 6 reactions and 1 gene.

1. 3-oxoadipate:NAD+ oxidoreductase (rxn02141_c0), EC 1.3.1.32
   H+ + NADH + Maleylacetate -> NAD + 3-Oxoadipate  (cytosol)
   Genes: CP001820_1_1384
   KEGG R02988; MetaNetX MNXR107871

2. 3-oxoadipate:NADP+ oxidoreductase (rxn02142_c0), EC 1.3.1.32
   H+ + NADPH + Maleylacetate -> NADP + 3-Oxoadipate  (cytosol)
   Genes: CP001820_1_1384
   KEGG R02989; MetaNetX MNXR107872

3. vanillin:NAD oxidoreductase (rxn03969_c0), EC 1.2.1.67
   H2O + NAD + Vanillin -> 2 H+ + NADH + Vanillate  (cytosol)
   Genes: CP001820_1_1384
   KEGG R05699; MetaNetX MNXR105208

4. G6PDH1 (rxn10902_c0), EC 1.2.1.67
   NAD + D-glucose-6-phosphate -> H+ + NADH + 6-phospho-D-glucono-1-5-lactone  (cytosol)
   KEGG R10520; MetaNetX MNXR99906

5. Vanillin: NAD oxidoreductase (34dhbald) (rxn12681_c0), EC 1.2.1.67
   H2O + NAD + Protocatechualdehyde <-> H+ + NADH + Protocatechuate  (cytosol)
   Genes: CP001820_1_1384

6. maleylacetate reductase (rxn16086_c0), EC 1.3.1.32
   H+ + NADH + 5-Methylmaleylacetate -> NAD + 2-Methyl-3-oxoadipate  (cytosol)
   Genes: CP001820_1_1384